One subsystem of Hyphomicrobium-nitrativorans (paromita98/RECONSTRUCTION-OF-GENOME-SCALE-METABOLIC-MODEL), a genome-scale metabolic model of Hyphomicrobium nitrativorans: 26 reactions and 1 gene.

- S-(2,2-Dichloro-1-hydroxy)ethyl glutathione -> GSH + 2,2-Dichloroacetaldehyde in the cytosol. S-(2,2-dichloro-1-hydroxy)ethyl-glutathione 2,2-dichloroacetaldehyde-lyase (glutathione-forming) (EC 2.5.1.18), no gene assigned.
- H2O + GSH -> L-Glutamate + Cys-Gly in the cytosol. glutathione gamma-glutamylaminopeptidase (EC 3.4.19.13), encoded by NC_022997_1_1577237_1575618.
- GSH + (1R,2S)-Naphthalene epoxide <-> (1R)-Hydroxy-(2R)-glutathionyl-1,2-dihydronaphthalene in the cytosol. (1R)-hydroxy-(2R)-glutathionyl-1,2-dihydronaphthalene glutathione-lyase (epoxide-forming) (EC 2.5.1.18), no gene assigned.
- GSH + (1S,2R)-Naphthalene epoxide <-> (1R)-Glutathionyl-(2R)-hydroxy-1,2-dihydronaphthalene in the cytosol. (1R)-glutathionyl-(2R)-hydroxy-1,2-dihydronaphthalene glutathione-lyase (epoxide-forming) (EC 2.5.1.18), no gene assigned.
- GSH + (1S,2R)-Naphthalene epoxide <-> (1S)-Hydroxy-(2S)-glutathionyl-1,2-dihydronaphthalene in the cytosol. (1S)-hydroxy-(2S)-glutathionyl-1,2-dihydronaphthalene glutathione-lyase (epoxide-forming) (EC 2.5.1.18), no gene assigned.
- GSH + 1-Nitronaphthalene-7,8-oxide <-> 1-Nitro-7-hydroxy-8-glutathionyl-7,8-dihydronaphthalene in the cytosol. 1-nitro-7-hydroxy-8-glutathionyl-7,8-dihydronaphthalene glutathione-lyase (epoxide-forming) (EC 2.5.1.18), no gene assigned.
- GSH + 1-Nitronaphthalene-7,8-oxide <-> 1-Nitro-7-glutathionyl-8-hydroxy-7,8-dihydronaphthalene in the cytosol. 1-nitro-7-glutathionyl-8-hydroxy-7,8-dihydronaphthalene glutathione-lyase (epoxide-forming) (EC 2.5.1.18), no gene assigned.
- GSH + 1-Nitronaphthalene-5,6-oxide <-> 1-Nitro-5-hydroxy-6-glutathionyl-5,6-dihydronaphthalene in the cytosol. 1-nitro-5-hydroxy-6-glutathionyl-5,6-dihydronaphthalene glutathione-lyase (epoxide-forming) (EC 2.5.1.18), no gene assigned.
- GSH + 1-Nitronaphthalene-5,6-oxide <-> 1-Nitro-5-glutathionyl-6-hydroxy-5,6-dihydronaphthalene in the cytosol. 1-nitro-5-glutathionyl-6-hydroxy-5,6-dihydronaphthalene glutathione-lyase (epoxide-forming) (EC 2.5.1.18), no gene assigned.
- GSH + Bromobenzene-3,4-oxide <-> 3,4-Dihydro-3-hydroxy-4-S-glutathionyl bromobenzene in the cytosol. 3,4-dihydro-3-hydroxy-4-S-glutathionyl bromobenzene glutathione-lyase (epoxide-forming) (EC 2.5.1.18), no gene assigned.
- GSH + Bromobenzene-2,3-oxide <-> 2,3-Dihydro-2-S-glutathionyl-3-hydroxy bromobenzene in the cytosol. 2,3-dihydro-2-S-glutathionyl-3-hydroxy bromobenzene glutathione-lyase (epoxide-forming) (EC 2.5.1.18), no gene assigned.
- GSH + Benzo[a]pyrene-4,5-oxide <-> 4,5-Dihydro-4-hydroxy-5-S-glutathionyl-benzo[a]pyrene in the cytosol. 4,5-dihydro-4-hydroxy-5-S-glutathionyl-benzo[a]pyrene glutathione-lyase (epoxide-forming) (EC 2.5.1.18), no gene assigned.
- GSH + Benzo[a]pyrene-7,8-diol <-> H2O + 7,8-Dihydro-7-hydroxy-8-S-glutathionyl-benzo[a]pyrene in the cytosol. 7,8-dihydro-7-hydroxy-8-S-glutathionyl-benzo[a]pyrene hydrolase (EC 2.5.1.18), no gene assigned.
- GSH + Benzo[a]pyrene-cis-7,8-dihydrodiol <-> H2O + 7,8-Dihydro-7-hydroxy-8-S-glutathionyl-benzo[a]pyrene in the cytosol. 7,8-dihydro-7-hydroxy-8-S-glutathionyl-benzo[a]pyrene hydrolase (EC 2.5.1.18), no gene assigned.
- GSH + 2,2-Dichlorooxirane <-> H+ + Cl- + 2-(S-Glutathionyl)acetyl chloride in the cytosol. 1,1-dichloroethylene-epoxide:glutathione S-(chloroepoxyethyl)transferase [2-(S-glutathionyl)acetyl-chloride-forming] (EC 2.5.1.18), no gene assigned.
- GSH + Chloroacetyl chloride <-> H+ + Cl- + S-(2-Chloroacetyl)glutathione in the cytosol. chloroacetyl-chloride:glutathione S-chloroacetyltransferase (EC 2.5.1.18), no gene assigned.
- GSH + TCE <-> H+ + Cl- + DCVG in the cytosol. trichloroethene:glutathione S-(1,2-dichlorovinyl)transferase (EC 2.5.1.18), no gene assigned.
- GSH + 2-(S-Glutathionyl)acetyl chloride <-> H+ + Cl- + 2-(S-Glutathionyl)acetyl glutathione in the cytosol. 2-(S-glutathionyl)acetyl-chloride:glutathione 2-(S-glutathionyl)acetyltransferase (EC 2.5.1.18), no gene assigned.
- GSH + 1,2-Dibromoethane <-> H+ + 2 HBr + Glutathione episulfonium ion in the cytosol. 1,2-dibromoethane:glutathione ethylenetransferase (episulfonium-forming) (EC 2.5.1.18), no gene assigned.
- GSH + 2-Bromoacetaldehyde <-> H+ + HBr + S-(Formylmethyl)glutathione in the cytosol. 2-bromoacetaldehyde:glutathione S-(formylmethyl)transferase (EC 2.5.1.18), no gene assigned.
- GSH + RX <-> H+ + HX + R-S-Glutathione in the cytosol. RX:glutathione R-transferase (EC 2.5.1.18), no gene assigned.
- GSH + R-CN <-> H+ + HCN + R-S-Glutathione in the cytosol. R-nitrile:glutathione R-transferase (EC 2.5.1.18), no gene assigned.
- GSH + Aldophosphamide -> H2O + 4-Glutathionyl cyclophosphamide in the cytosol. 4-glutathionyl cyclophosphamide hydrolase (EC 2.5.1.18), no gene assigned.
- GSH + 2,3-Epoxyaflatoxin B1 <-> Aflatoxin B1exo-8,9-epoxide-GSH in the cytosol. glutathione-S-transferase (EC 2.5.1.18), no gene assigned.
- Acetyl-CoA + R-S-Alanine -> CoA + Mercapturic acid in the cytosol. Acetyl-CoA:S-substituted L-cysteine N-acetyltransferase (EC 2.3.1.80), no gene assigned.
- Acetyl-CoA + R-S-Alanine -> CoA + Mercapturonate in the cytosol. Acetyl-CoA:S-substituted L-cysteine N-acetyltransferase (EC 2.3.1.80), no gene assigned.

Subsystem: 4-hydroxy-2-nonenal detoxification